Organism: Saccharomyces cerevisiae
Category: Metabolic

## Description
The biosynthesis of cardiolipin (CL) begins in the endoplasmic reticulum. Glycerone phosphate interacts with an NADPH resulting in the release of NADP and glycerol 3-phosphate. Glycerol 3-phosphate reacts with glycerol-3-phosphate O-acyltransferase resulting in the release of 1-acyl-sn-glycerol 3-phosphate (lysophosphatidic acid or LysoPA). The resulting compound reacts with an acyl-CoA via lysophosphatidate acyltransferase, resulting in the release of a phosphatidic acid (PA or 1,2-diacyl-sn-glycerol 3-phosphate). Phosphatidic acid is transported to the mitochondrial outer membrane. Once in, it gets transported into the mitochondrial inner membrane. The phosphatidic acid reacts with cytidine triphosphate through a phosphatidate cytidyltransferase resulting in the release of a CDP-diacylglycerol (CDP-DG). The resulting compound reacts with a glycerol 3-phosphate through a CDP-diacylglycerol-glycerol-3-phosphate 3-phosphatidyltransferase resulting in the release of cytidine monophosphate and phosphatidylglycerophosphate (PGP). PGP reacts with phosphatidylglycerophosphatase GEP4 resulting in the release of phosphatidylglycerol (PG). PG reacts with a CDP-DG through a cardiolipin synthase resulting in the release of CL and cytidine monophosphate. Cardiolipin remodelling begins with the removal of an acyl chain to form 1-monolysocardiolipin (1-MLCL) via the lipase Cld1p. This is followed by the enzyme Taz1p transferring an acyl chain from a phospholipid (e.g. phosphatidylcholine) to reform cardiolipin.

## Steps
1. Hydrogen Ion + Glycerone phosphate + NADPH => NADP + Glycerol 3-phosphate
2. (2E)-Hexadecenoyl-CoA + Glycerol 3-phosphate => Coenzyme A + 1-palmitoylglycerol 3-phosphate; enzyme: Glycerol-3-phosphate O-acyltransferase (GPT2, SCT1)
3. Palmityl-CoA + 1-palmitoylglycerol 3-phosphate => Coenzyme A + PA(10:0/16:1(9Z)); enzyme: oleoyl-CoA: lysophosphatidate acyltransferase (LOA1, ALE1, TGL4, SLC1, TGL5)
4. Transport: PA(10:0/16:1(9Z)) [Mitochondrial Outer Membrane] => PA(10:0/16:1(9Z)) [Inner Membrane]; transporter: Ups1/Mdm35p heterodimer (UPS1, MDM35)
5. Transport: PA(10:0/16:1(9Z)) [Endoplasmic Reticulum] => PA(10:0/16:1(9Z)) [Mitochondrial Outer Membrane]; transporter: ERMES COMPLEX (MMM1, MDM12, MDM10, MDM34)
6. PA(10:0/16:1(9Z)) + Cytidine triphosphate + Hydrogen Ion => CDP-DG(10:0/16:1(9Z)) + Pyrophosphate; enzyme: Phosphatidate cytidylyltransferase (CDS1, TAM41); EC 2.7.7.41
7. CDP-DG(10:0/16:1(9Z)) + Glycerol 3-phosphate => Cytidine monophosphate + PGP(16:0/16:0) + Hydrogen Ion; enzyme: CDP-diacylglycerol--glycerol-3-phosphate 3-phosphatidyltransferase (PGS1); EC 2.7.8.5
8. Water + PGP(16:0/16:0) => PG(16:0/16:0) + Phosphate; enzyme: Phosphatidylglycerophosphatase GEP4, mitochondrial (GEP4); EC 3.1.3.27
9. CDP-DG(16:1(11Z)/22:1(9Z)) + PG(16:0/16:0) => Cytidine monophosphate + CL(10:0/16:1(9Z)/16:1(11Z)/22:1(9Z)) + Hydrogen Ion; enzyme: Cardiolipin synthase (CMP-forming) (CRD1); EC 2.7.8.41
10. CL(10:0/16:1(9Z)/16:1(11Z)/22:1(9Z)) => CL(10:0/16:1(9Z)/16:1(11Z)/22:1(9Z)) (the change is not specified)
11. CL(10:0/16:1(9Z)/16:1(11Z)/22:1(9Z)) => 1-MLCL(0:0/16:0/16:0/16:0); enzyme: lipase Cldp1 (CENPK1137D_3078)
12. 1-MLCL(0:0/16:0/16:0/16:0) => 2-MLCL(16:0/16:0/16:0/0:0)
13. 2-MLCL(16:0/16:0/16:0/0:0) => 2-MLCL(16:0/16:0/16:0/0:0) (the change is not specified)
14. 2-MLCL(16:0/16:0/16:0/0:0) => CL(10:0/16:1(9Z)/16:1(11Z)/22:1(9Z)); enzyme: transacylase Taz1p (CENPK1137D_1833)

## Proteins
Glycerol-3-phosphate O-acyltransferase 2 (GPT2, P36148); Glycerol-3-phosphate O-acyltransferase 1 (SCT1, P32784); acyl-CoA:lyso-phospholipid acyltransferase (ALE1, Q08548); Probable 1-acyl-sn-glycerol-3-phosphate acyltransferase (SLC1, P33333); Lipase 4 (TGL4, P36165); Lysophosphatidic acid:oleoyl-CoA acyltransferase 1 (LOA1, Q06508); Lipase 5 (TGL5, Q12043); CDP-diacylglycerol--glycerol-3-phosphate 3-phosphatidyltransferase (PGS1, P25578); Phosphatidate cytidylyltransferase, mitochondrial (TAM41, P53230); Phosphatidylglycerophosphatase GEP4, mitochondrial (GEP4, P38812); Protein UPS1, mitochondrial (UPS1, Q05776); Mitochondrial distribution and morphology protein 34 (MDM34, P53083); Phosphatidate cytidylyltransferase (CDS1, P38221); Mitochondrial distribution and morphology protein 35 (MDM35, O60200); Maintenance of mitochondrial morphology protein 1 (MMM1, P41800); Mitochondrial distribution and morphology protein 10 (MDM10, P18409); Mitochondrial distribution and morphology protein 12 (MDM12, Q92328); Cardiolipin synthase (CMP-forming) (CRD1, Q07560); lipase Cldp1 (CENPK1137D_3078, N1P9W4); transacylase Taz1p (CENPK1137D_1833, N1NWI7)

## Metabolites
(2E)-Hexadecenoyl-CoA; 1-MLCL(0:0/16:0/16:0/16:0); 1-palmitoylglycerol 3-phosphate; 2-MLCL(16:0/16:0/16:0/0:0); CDP-DG(10:0/16:1(9Z)); CDP-DG(16:1(11Z)/22:1(9Z)); CL(10:0/16:1(9Z)/16:1(11Z)/22:1(9Z)); Coenzyme A; Cytidine monophosphate; Cytidine triphosphate; Glycerol 3-phosphate; Glycerone phosphate; Hydrogen Ion; NADP; NADPH; PA(10:0/16:1(9Z)); PG(16:0/16:0); PGP(16:0/16:0); Palmityl-CoA; Phosphate; Pyrophosphate; Water

Pathway: Cardiolipin Biosynthesis CL(10:0/16:1(9Z)/16:1(11Z)/22:1(9Z)) (SMP0004681, PW005479)